# D-Amino acid metabolism - Brucella abortus S19
KEGG pathway bmc00470
Organism: Brucella abortus S19 (Prokaryotes > Bacteria > Alphaproteobacteria > Brucella)
Derived from the reference map by orthology, which does not show that the pathway is active here.
Class: Metabolism > Metabolism of other amino acids

## Hydroxyproline degradation, trans-4-hydroxy-L-proline => 2-oxoglutarate (module M00948, partly present)
Step 1: Hydroxyproline <=> cis-4-Hydroxy-D-proline (R03296, EC 5.1.1.8). Catalysed by 4-hydroxyproline epimerase: BAbS19_I16820.
Step 2: cis-4-Hydroxy-D-proline => 1-Pyrroline-4-hydroxy-2-carboxylate. Reaction R11428. No gene is listed for this step.
Step 3: 1-Pyrroline-4-hydroxy-2-carboxylate => 2,5-Dioxopentanoate. 1-Pyrroline-4-hydroxy-2-carboxylate + H2O <=> 2,5-Dioxopentanoate + Ammonia (R02280, EC 3.5.4.22). Catalysed by 1-pyrroline-4-hydroxy-2-carboxylate deaminase: BAbS19_II08910.
Step 4: 2,5-Dioxopentanoate => 2-Oxoglutarate. Reaction R00264. No gene is listed for this step.

## Further reactions
* D-Ornithine <=> 5-Amino-2-oxopentanoic acid. D-Ornithine + 2-Oxo acid <=> 5-Amino-2-oxopentanoic acid + D-Amino acid (R02459, EC 2.6.1.21). Catalysed by D-alanine transaminase: BAbS19_II02850.
* D-Arginine <=> 5-Guanidino-2-oxopentanoate. D-Arginine + 2-Oxo acid <=> 5-Guanidino-2-oxopentanoate + D-Amino acid (R02924, EC 2.6.1.21). Catalysed by D-alanine transaminase: BAbS19_II02850.
* L-Alanine <=> D-Alanine (R00401, EC 5.1.1.1). Catalysed by alanine racemase: BAbS19_II02960.
* D-Alanine <=> Pyruvate. D-Alanine + 2-Oxoglutarate <=> Pyruvate + D-Glutamate (R01148, EC 2.6.1.21). Catalysed by D-alanine transaminase: BAbS19_II02850.
* D-Alanine => D-Alanyl-D-alanine. ATP + 2 D-Alanine <=> ADP + Orthophosphate + D-Alanyl-D-alanine (R01150, EC 6.3.2.4). Catalysed by D-alanine-D-alanine ligase: BAbS19_I12040, BAbS19_I13530.
* D-Alanine <=> Pyruvate. D-Amino acid + Pyruvate <=> 2-Oxo acid + D-Alanine (R01344, EC 2.6.1.21). Catalysed by D-alanine transaminase: BAbS19_II02850.
* D-Glutamine => D-Glutamate. D-Glutamine + H2O <=> D-Glutamate + Ammonia (R01579, EC 3.5.1.2). Catalysed by glutaminase: BAbS19_II07970; phosphoribosylformylglycinamidine synthase subunit PurQ / glutaminase: BAbS19_I08020.
* D-Glutamate => UDP-N-acetylmuramoyl-L-alanyl-D-glutamate. ATP + UDP-N-acetylmuramoyl-L-alanine + D-Glutamate <=> ADP + Orthophosphate + UDP-N-acetylmuramoyl-L-alanyl-D-glutamate (R02783, EC 6.3.2.9). Catalysed by UDP-N-acetylmuramoylalanine--D-glutamate ligase: BAbS19_I13580.
* N-Acetyl-D-glutamate <=> N-Acetyl-L-glutamate (R13097, EC 5.1.1.25). Catalysed by L-Ala-D/L-Glu epimerase / N-acetyl-D-glutamate racemase: BAbS19_I09630.
* L-Glutamate <=> D-Glutamate (R00260, EC 5.1.1.3). Catalysed by glutamate racemase: BAbS19_I11330.
* D-Phenylalanine => Phenylpyruvate. D-Phenylalanine + H2O + Quinone <=> Phenylpyruvate + Ammonia + Hydroquinone (R01374, EC 1.4.5.1). Catalysed by D-amino-acid dehydrogenase: BAbS19_II02950.
* D-Phenylalanine <=> Phenylpyruvate. D-Phenylalanine + 2-Oxoglutarate <=> Phenylpyruvate + D-Glutamate (R01582, EC 2.6.1.21). Catalysed by D-alanine transaminase: BAbS19_II02850.
* LL-2,6-Diaminoheptanedioate <=> meso-2,6-Diaminoheptanedioate (R02735, EC 5.1.1.7). Catalysed by diaminopimelate epimerase: BAbS19_I18120.
* meso-2,6-Diaminoheptanedioate => L-Lysine. meso-2,6-Diaminoheptanedioate <=> L-Lysine + CO2 (R00451, EC 4.1.1.20). Catalysed by diaminopimelate decarboxylase: BAbS19_I18620.
* D-Lysine => 6-Amino-2-oxohexanoate. D-Lysine + 2-Oxo acid <=> 6-Amino-2-oxohexanoate + D-Amino acid (R02851, EC 2.6.1.21). Catalysed by D-alanine transaminase: BAbS19_II02850.
